One subsystem of AGORA2 Enterococcus faecium E1861, a genome-scale metabolic model of Enterococcus faecium E1861, version 2.01: 10 reactions and 11 genes.

1. 6-phospho-beta-galactosidase, EC 3.2.1.85
   H2O + Lactose 6-phosphate ⇌ 6-Phospho-D-galactose + D-glucose  (cytosol)

2. 6-phospho-beta-galactosidase, EC 3.2.1.85
   H2O + Lactose 6-phosphate ⇌ 6-Phospho-D-galactose + beta D-glucose  (cytosol)
   Genes: OK5_RS14505
   MetaNetX MNXR59466

3. galactose-6-phosphate isomerase, EC 5.3.1.26
   6-Phospho-D-galactose ⇌ D-Tagatose 6-phosphate  (cytosol)
   MetaNetX MNXR55526

4. b-galactosidase, EC 3.2.1.23
   H2O + Lactose → D-Galactose + D-glucose  (cytosol)
   Genes: OK5_RS09190 or OK5_RS09185
   MetaNetX MNXR93705

5. Galactokinase, EC 2.7.1.6
   ATP + D-Galactose → ADP + D-galactopyranose 1-phosphate + H+  (cytosol)
   Genes: OK5_RS12475
   MetaNetX MNXR32659

6. Galactose-1-Phosphate Uridylyltransferase, EC 2.7.7.10, 2.7.7.64
   D-galactopyranose 1-phosphate + H+ + UTP ⇌ Diphosphate + UDP-D-galactose(2-)  (cytosol)
   Genes: OK5_RS09695
   Rhea 14212; KEGG R00502; MetaNetX MNXR100014

7. UDPglucose 4-Epimerase, EC 5.1.3.2
   UDPglucose ⇌ UDP-D-galactose(2-)  (cytosol)
   Genes: OK5_RS17050 or OK5_RS09700 or OK5_RS10640
   KEGG R00291; MetaNetX MNXR105057

8. UDPglucose-Hexose-1-Phosphate Uridylyltransferase, EC 2.7.7.12
   D-galactopyranose 1-phosphate + UDPglucose ⇌ D-Glucose 1-phosphate + UDP-D-galactose(2-)  (cytosol)
   KEGG R00955; MetaNetX MNXR105090

9. UTP-Glucose-1-Phosphate Uridylyltransferase, EC 2.7.7.9
   D-Glucose 1-phosphate + H+ + UTP ⇌ Diphosphate + UDPglucose  (cytosol)
   Genes: OK5_RS15985 or OK5_RS10905
   MetaNetX MNXR69105

10. Tagatose-bisphosphate aldolase, EC 4.1.2.40
   D-Tagatose 1,6-biphosphate ⇌ Dihydroxyacetone phosphate + Glyceraldehyde 3-phosphate  (cytosol)
   Genes: OK5_RS10570
   MetaNetX MNXR51075

Genes: OK5_RS14505, OK5_RS12475, OK5_RS09695, OK5_RS15985, OK5_RS10905, OK5_RS09190, OK5_RS09185, OK5_RS10570, OK5_RS17050, OK5_RS09700, OK5_RS10640

Subsystem: Galactose metabolism